Organism: Homo sapiens
Category: Metabolic

## Summary
A triglyceride (TG, triacylglycerol, TAG, or triacylglyceride) is an ester derived from glycerol and three fatty acids. Triglycerides are the main constituents of body fat in humans and other animals, as well as vegetable fat. They are also present in the blood to enable the bidirectional transference of adipose fat and blood glucose from the liver, and are a major component of human skin oils. (Wikipedia) De novo biosynthesis of triglycerides is also known as the phosphatidic acid pathway, and it is mainly associated with the liver and adipose tissue. All membrane-localized enzymes are coloured dark green in the image. First, dihydroxyacetone phosphate (or glycerone phosphate) from glycolysis is used by the cytosolic enzyme glycerol-3-phosphate dehydrogenase [NAD(+)] to synthesize sn-glycerol 3-phosphate. Second, the mitochondrial outer membrane enzyme glycerol-3-phosphate acyltransferase esterifies an acyl-group to the sn-1 position of sn-glycerol 3-phosphate to form 1-acyl-sn-glycerol 3-phosphate (lysophosphatidic acid or LPA). The next three steps are localized to the endoplasmic reticulum membrane. The enzyme 1-acyl-sn-glycerol-3-phosphate acyltransferase converts LPA into phosphatidic acid (1,2-diacyl-sn-glycerol 3-phosphate) by esterifying an acyl-group to the sn-2 position of the glycerol backbone. Next, magnesium-dependent phosphatidate phosphatase catalyzes the conversion of phosphatidic acid into diacylglycerol. Last, the enzyme diacylglycerol O-acyltransferase synthesizes triacylglycerol from diacylglycerol and a fatty acyl-CoA.

## Proteins
Glycerol-3-phosphate acyltransferase 1, mitochondrial (GPAM, Q9HCL2); Glycerol-3-phosphate dehydrogenase [NAD(+)], cytoplasmic (GPD1, P21695); 1-acyl-sn-glycerol-3-phosphate acyltransferase alpha (AGPAT1, Q99943); Diacylglycerol O-acyltransferase 1 (DGAT1, O75907); Phosphatidate phosphatase LPIN1 (LPIN1, Q14693)

## Metabolites
Coenzyme A; DG(22:0/22:0/0:0); Dihydroxyacetone phosphate; Docosanoyl-CoA; Eicosadienoyl-CoA; Glycerol 3-phosphate; Hydrogen Ion; LPA(22:0/0:0); NAD; NADH; PA(22:0/22:0); Phosphate; TG(22:0/22:0/20:2(11Z,14Z)); Water

## Steps
1. NADH + Dihydroxyacetone phosphate + Hydrogen Ion => NAD + Glycerol 3-phosphate; enzyme: Glycerol-3-phosphate dehydrogenase [NAD(+)], cytoplasmic (GPD1)
2. Docosanoyl-CoA + Glycerol 3-phosphate => Coenzyme A + LPA(22:0/0:0); enzyme: Glycerol-3-phosphate acyltransferase 1, mitochondrial (GPAM)
3. Docosanoyl-CoA + LPA(22:0/0:0) => Coenzyme A + PA(22:0/22:0); enzyme: 1-acyl-sn-glycerol-3-phosphate acyltransferase alpha (AGPAT1)
4. PA(22:0/22:0) + Water => DG(22:0/22:0/0:0) + Phosphate; enzyme: Phosphatidate phosphatase LPIN1 (LPIN1)
5. DG(22:0/22:0/0:0) + Eicosadienoyl-CoA => Coenzyme A + TG(22:0/22:0/20:2(11Z,14Z)); enzyme: Diacylglycerol O-acyltransferase 1 (DGAT1)

## Linked pathways
Glycolysis via Dihydroxyacetone phosphate

## References
PMID 18238778, PMID 21873652, PMID 16214399, PMID 8944226, PMID 24549054, PMID 7772607, PMID 14702039, PMID 17974005

Pathway: De Novo Triacylglycerol Biosynthesis TG(22:0/22:0/20:2(11Z,14Z)) (SMP0036282, PW037184)